# O-Antigen repeat unit biosynthesis - Streptococcus salivarius NCTC 8618
KEGG pathway strs00542
Organism: Streptococcus salivarius NCTC 8618 (Prokaryotes > Bacteria > Bacilli > Streptococcus)
Derived from the reference map by orthology, which does not show that the pathway is active here.
Class: Metabolism > Glycan biosynthesis and metabolism

Genes
- SSAL8618_01250: UDP-N-acetylglucosamine:UDP-P N-acetylglucosaminyl-1-P transferase [K02851; EC 2.7.8.33, 2.7.8.35]
